Degradation of aromatic compounds - Methylacidiphilum kamchatkense
KEGG pathway mkc01220
Organism: Methylacidiphilum kamchatkense (Prokaryotes > Bacteria > Verrucomicrobiota > Methylacidiphilum)
Derived from the reference map by orthology, which does not show that the pathway is active here.
Class: Pathway map

Reactions:
  trans-Cinnamate => cis-3-(3-Carboxyethenyl)-3,5-cyclohexadiene-1,2-diol. trans-Cinnamate + Oxygen + NADH + H+ <=> cis-3-(3-Carboxyethenyl)-3,5-cyclohexadiene-1,2-diol + NAD+ (R06783, EC 1.14.12.19). Catalysed by 3-phenylpropionate/trans-cinnamate dioxygenase ferredoxin reductase component: kam1_1275; 3-phenylpropionate/trans-cinnamate dioxygenase ferredoxin component: kam1_2161.
  Phenol => 4-Hydroxybenzoate. 4-Hydroxybenzoate <=> Phenol + CO2 (R01238, EC 4.1.1.61). Catalysed by flavin prenyltransferase: kam1_399.
  Phenylpropanoate => cis-3-(Carboxy-ethyl)-3,5-cyclo-hexadiene-1,2-diol. Phenylpropanoate + Oxygen + NADH + H+ <=> cis-3-(Carboxy-ethyl)-3,5-cyclo-hexadiene-1,2-diol + NAD+ (R06782, EC 1.14.12.19). Catalysed by 3-phenylpropionate/trans-cinnamate dioxygenase ferredoxin reductase component: kam1_1275; 3-phenylpropionate/trans-cinnamate dioxygenase ferredoxin component: kam1_2161.
  1-Hydroxymethylnaphthalene => 1-Naphthaldehyde. 1-Hydroxymethylnaphthalene + NAD+ <=> 1-Naphthaldehyde + NADH + H+ (R06917, EC 1.1.1.1). Catalysed by alcohol dehydrogenase, propanol-preferring: kam1_1881, kam1_617.
  (2-Naphthyl)methanol => 2-Naphthaldehyde. (2-Naphthyl)methanol + NAD+ <=> 2-Naphthaldehyde + NADH + H+ (R06927, EC 1.1.1.1). Catalysed by alcohol dehydrogenase, propanol-preferring: kam1_1881, kam1_617.

Modules complete in this genome:
  Methane oxidation, methanotroph, methane => formaldehyde (M00174)
